One subsystem of cerevisiaeMod1 (notblank/Sacaromises-B-and-C), a genome-scale metabolic model of Saccharomyces cerevisiae S288C: 9 reactions and 9 genes.
The model file names no subsystems; reactions are grouped by the subsystem or pathway that their identifiers have in BiGG, VMH, KEGG or MetaCyc, so a group may be only a fragment of its pathway.

reaction | equation | compartment | EC | gene rule | PMID
Fatty-acyl-ACP hydrolase | Dodecanoyl-ACP (n-C12:0ACP) + H2O <-> Acyl carrier protein + Dodecanoate (n-C12:0) + H+ | cytosol | 3.1.2.21 | FAS1 and FAS2 | -
Fatty-acyl-ACP hydrolase | H2O + Myristoyl-ACP (n-C14:0ACP) <-> Acyl carrier protein + H+ + Tetradecanoate (n-C14:0) | cytosol | 3.1.2.14 | FAS1 and FAS2 | -
Fatty-acyl-ACP hydrolase | H2O + Cis-tetradec-7-enoyl-[acyl-carrier protein] (n-C14:1) <-> Acyl carrier protein + H+ + Tetradecenoate (n-C14:1) | cytosol | 3.1.2.14 | FAS1 and FAS2 | -
Fatty-acyl-ACP hydrolase | H2O + Palmitoyl-ACP (n-C16:0ACP) <-> Acyl carrier protein + H+ + Hexadecanoate (n-C16:0) | cytosol | 3.1.2.14 | FAS1 and FAS2 | -
Fatty-acyl-ACP hydrolase | H2O + Cis-hexadec-9-enoyl-[acyl-carrier protein] (n-C16:1) <-> Acyl carrier protein + H+ + Hexadecenoate (n-C16:1) | cytosol | 3.1.2.14 | FAS1 and FAS2 | -
UTP-glucose-1-phosphate uridylyltransferase (irreversible) | D-Glucose 1-phosphate + H+ + UTP <-> Diphosphate + UDPglucose | cytosol | 2.7.7.64, 2.7.7.9 | UGP1 or YHL012W | -
Glutamine-fructose-6-phosphate transaminase | D-Fructose 6-phosphate + L-Glutamine -> D-Glucosamine 6-phosphate + L-Glutamate | cytosol | 2.6.1.16 | YMR085W or GFA1 or YMR084W | -
Phosphoglucosamine mutase | D-Glucosamine 1-phosphate <-> D-Glucosamine 6-phosphate | cytosol | 5.4.2.10 | PCM1 | -
Myo-inositol 1-phosphatase | H2O + 1D-myo-Inositol 1-phosphate -> Myo-Inositol + Phosphate | cytosol | 3.1.3.25 | INM1 | -

Subsystem: Cell Envelope Biosynthesis